# Cardiolipin Biosynthesis CL(18:4(6Z,9Z,12Z,15Z)/14:0/16:0/20:3(11Z,14Z,17Z)) (SMP0218873)

Organism: Homo sapiens
Category: Metabolic

## Description
Cardiolipin (CL) is an important component of the inner mitochondrial membrane where it constitutes about 20% of the total lipid composition. It is essential for the optimal function of numerous enzymes that are involved in mitochondrial energy metabolism (Wikipedia). Cardiolipin biosynthesis occurs mainly in the mitochondria, but there also exists an alternative synthesis route for CDP-diacylglycerol that takes place in the endoplasmic reticulum. This second route may supplement this pathway. All membrane-localized enzymes are coloured dark green in the image. First, dihydroxyacetone phosphate (or glycerone phosphate) from glycolysis is used by the cytosolic enzyme glycerol-3-phosphate dehydrogenase [NAD(+)] to synthesize sn-glycerol 3-phosphate. Second, the mitochondrial outer membrane enzyme glycerol-3-phosphate acyltransferase esterifies an acyl-group to the sn-1 position of sn-glycerol 3-phosphate to form 1-acyl-sn-glycerol 3-phosphate (lysophosphatidic acid or LPA). Third, the enzyme 1-acyl-sn-glycerol-3-phosphate acyltransferase converts LPA into phosphatidic acid (PA or 1,2-diacyl-sn-glycerol 3-phosphate) by esterifying an acyl-group to the sn-2 position of the glycerol backbone. PA is then transferred to the inner mitochondrial membrane to continue cardiolipin synthesis. Fourth, magnesium-dependent phosphatidate cytidylyltransferase catalyzes the conversion of PA into CDP-diacylglycerol. Fifth, CDP-diacylglycerol--glycerol-3-phosphate 3-phosphatidyltransferase synthesizes phosphatidylglycerophosphate (PGP). Sixth, phosphatidylglycerophosphatase and protein-tyrosine phosphatase dephosphorylates PGP to form phosphatidylglycerol (PG). Last, cardiolipin synthase catalyzes the synthesis of cardiolipin by transferring a phosphatidyl group from a second CDP-diacylglycerol to PG. It requires a divalent metal cation cofactor.

## References
PMID 16678169, PMID 21173190, PMID 22409430, PMID 16460752, PMID 24549054, PMID 7772607, PMID 14702039, PMID 17974005